Amino sugar and nucleotide sugar metabolism in an organism or community that the file does not name
Subsystem of Tepidimicrobiaceae_MAG_02_testmultiplegenomes (TheMEMOLab/SalmonMicrobialGenomeAtlas_SMGA), a genome-scale metabolic model of an organism or community that the file does not name. It holds 8 reactions and 8 genes.
The model file names no subsystems; reactions are grouped by the subsystem or pathway that their identifiers have in BiGG, VMH, KEGG or MetaCyc, so a group may be only a fragment of its pathway.

- D-Glucosamine 1-phosphate ⇌ D-Glucosamine 6-phosphate in the cytosol. D Glucosamine 1 phosphate 1 6 phosphomutase (EC 5.4.2.10), encoded by Tepidimicrobiaceae_MAG_02__testmultiplegenomes.RAST.CDS.2445.
- H2O + D-Glucosamine 6-phosphate → Ammonium + D-Fructose 6-phosphate in the cytosol. D glucosamine 6 phosphate aminohydrolase ketol isomerizing (EC 3.5.99.6), encoded by Tepidimicrobiaceae_MAG_02__testmultiplegenomes.RAST.CDS.1893.
- Nicotinamide adenine dinucleotide phosphate + UDP-N-acetylmuramate ⇌ H+ + Nicotinamide adenine dinucleotide phosphate - reduced + UDP-N-acetyl-3-O-(1-carboxyvinyl)-D-glucosamine in the cytosol. UDP N acetylmuramate NADP plus oxidoreductase (EC 1.1.1.158, 1.3.1.98), encoded by Tepidimicrobiaceae_MAG_02__testmultiplegenomes.RAST.CDS.2320.
- Acetyl-CoA + D-Glucosamine 1-phosphate → H+ + Coenzyme A + N-Acetyl-D-glucosamine 1-phosphate in the cytosol. Acetyl CoA D glucosamine 1 phosphate N acetyltransferase (EC 2.3.1.157), encoded by Tepidimicrobiaceae_MAG_02__testmultiplegenomes.RAST.CDS.1990 and Tepidimicrobiaceae_MAG_02__testmultiplegenomes.RAST.CDS.1990.
- UTP + N-Acetyl-D-glucosamine 1-phosphate → Diphosphate + UDP-N-acetyl-D-glucosamine in the cytosol. UTP N acetyl alpha D glucosamine 1 phosphate uridylyltransferase (EC 2.7.7.23), encoded by Tepidimicrobiaceae_MAG_02__testmultiplegenomes.RAST.CDS.1990 and Tepidimicrobiaceae_MAG_02__testmultiplegenomes.RAST.CDS.1990.
- H2O + UDP-N-acetyl-D-glucosamine → UDP + N-Acetyl-D-mannosamine in the cytosol. UDP N acetyl D glucosamine 2 epimerase (EC 3.2.1.183, 5.1.3.14), encoded by Tepidimicrobiaceae_MAG_02__testmultiplegenomes.RAST.CDS.393 or Tepidimicrobiaceae_MAG_02__testmultiplegenomes.RAST.CDS.550.
- UDP-N-acetyl-D-glucosamine ⇌ UDP-N-acetyl-D-mannosamine in the cytosol. UDP N acetyl D glucosamine 2 epimerase (EC 5.1.3.14), encoded by Tepidimicrobiaceae_MAG_02__testmultiplegenomes.RAST.CDS.550 or Tepidimicrobiaceae_MAG_02__testmultiplegenomes.RAST.CDS.393.
- Phosphoenolpyruvate + UDP-N-acetyl-D-glucosamine → Phosphate + UDP-N-acetyl-3-O-(1-carboxyvinyl)-D-glucosamine in the cytosol. Phosphoenolpyruvate UDP N acetyl D glucosamine 1 carboxyvinyl transferase (EC 2.5.1.7), encoded by Tepidimicrobiaceae_MAG_02__testmultiplegenomes.RAST.CDS.1726 or Tepidimicrobiaceae_MAG_02__testmultiplegenomes.RAST.CDS.2049.

Genes: Tepidimicrobiaceae_MAG_02__testmultiplegenomes.RAST.CDS.393, Tepidimicrobiaceae_MAG_02__testmultiplegenomes.RAST.CDS.550, Tepidimicrobiaceae_MAG_02__testmultiplegenomes.RAST.CDS.1990, Tepidimicrobiaceae_MAG_02__testmultiplegenomes.RAST.CDS.1726, Tepidimicrobiaceae_MAG_02__testmultiplegenomes.RAST.CDS.2049, Tepidimicrobiaceae_MAG_02__testmultiplegenomes.RAST.CDS.1893, Tepidimicrobiaceae_MAG_02__testmultiplegenomes.RAST.CDS.2445, Tepidimicrobiaceae_MAG_02__testmultiplegenomes.RAST.CDS.2320